SRR9222246.asm1 (Gibbons-Lab/2021_microbiome_course_data): Lipid Metabolism
Organism: an organism or community that the file does not name
6 reactions and 5 genes.
The model file names no subsystems; reactions are grouped by the subsystem or pathway that their identifiers have in BiGG, VMH, KEGG or MetaCyc, so a group may be only a fragment of its pathway.

reaction | equation | compartment | EC | gene rule | PMID
3-Methyl-2-oxopentanoate:lipoamide oxidoreductase(decarboxylating and acceptor-2-methylpropanoylating) | (S)-3-Methyl-2-oxopentanoate + H+ + Lipoamide -> S-(2-Methylbutanoyl)-dihydrolipoamide + CO2 | cytosol | 1.2.4.4 | k141_25_19 and k141_25_20 | -
S-2-methylbutanoyl-CoA enzyme N6-dihydrolipoyllysine | S-(2-Methylbutanoyl)-dihydrolipoamide + CoA <-> 2-Methylbutanoyl-CoA + Dihydrolipoamide | cytosol | - | k141_25_21 | -
2-methylpropanoyl-CoA enzyme N6-dihydrolipoyllysine | Dihydrolipoamide + Isobutyryl-CoA <-> S-(2-Methylpropanoyl)-dihydrolipoamide + CoA + H+ | cytosol | - | k141_25_21 | -
BKDA2 | 3-Methyl-2-oxobutanoate + Lipoamide -> S-(2-Methylpropanoyl)-dihydrolipoamide + CO2 | cytosol | - | k141_25_19 and k141_25_20 | -
Glycerate kinase | ATP + (R)-Glycerate -> 3-Phospho-D-glycerate + ADP + H+ | cytosol | - | k141_20_34 | -
NAD diphosphatase, peroxisomal | H2O + NAD+ <-> AMP + NMN + 2 H+ | cytosol | - | k141_46_46 | -

Genes: k141_25_19, k141_25_20, k141_25_21, k141_20_34, k141_46_46